AGORA2 Salmonella enterica subsp enterica serovar Montevideo str CT 02035321, a genome-scale metabolic model of Salmonella enterica subsp enterica serovar Montevideo str CT 02035321: subsystems with one or two reactions

Carbon fixation pathways in prokaryotes
- 3-hydroxypropanoyl-CoA(4-) <-> H2O + acryloyl-CoA(4-) in the cytosol. 3-Hydroxypropionyl-CoA hydro-lyase, encoded by SEEM5321_RS21675 or SEEM5321_RS17175.

Phosphonate and phosphinate metabolism
- (2-Aminoethyl)phosphonate + Pyruvate -> L-alanine + Phosphonoacetaldehyde in the cytosol. 2 aminoethylphosphonate pyruvate transaminase (EC 2.6.1.37), encoded by SEEM5321_RS13035.

Aminobenzoate degradation
- Benzamide + H2O -> benzoate + Ammonium in the cytosol. Acylamide aminohydrolase (EC 3.5.1.4), encoded by SEEM5321_RS12475.

Transport, extracellular
- Benzamide [extracellular space] <-> Benzamide [periplasm]. Benzamide diffusion extracellular to periplasm, no gene assigned.

Biosynthesis of siderophore group nonribosomal peptides
- H2O + Isochorismate -> 2,3-Dihydro-2,3-dihydroxybenzoate + Pyruvate in the cytosol. isochorismatase (EC 3.3.2.1), encoded by SEEM5321_RS13760.
- 2,3-Dihydro-2,3-dihydroxybenzoate + NAD+ <-> 2,3-Dihydroxybenzoate + H+ + NADH in the cytosol. 2,3-dihydro-2,3-dihydroxybenzoate dehydrogenase (EC 1.3.1.28), encoded by SEEM5321_RS13765.

Nucleotide sugar metabolism
- dTTP + D-Glucose 1-phosphate + H+ -> dTDP-glucose(2-) + Diphosphate in the cytosol. Glucose-1-Phosphate Thymidylyltransferase (EC 2.7.7.24), encoded by SEEM5321_RS21405.
- dTDP-glucose(2-) -> dTDP-4-dehydro-6-deoxy-alpha-D-glucose(2-) + H2O in the cytosol. DTDPglucose 4, 6-Dehydratase (EC 4.2.1.46), encoded by SEEM5321_RS21400.

tRNA Charging
- L-Glutamyl-tRNA(Glu) + H+ + NADPH -> L-Glutamate 1-semialdehyde + NADP+ + tRNA (Glu) in the cytosol. glutamyl-tRNA reductase (EC 1.2.1.70), encoded by SEEM5321_RS03280.
- ATP + L-glutamate + tRNA (Glu) -> AMP + L-Glutamyl-tRNA(Glu) + Diphosphate in the cytosol. Glutamyl-tRNA synthetase (EC 6.1.1.17), encoded by SEEM5321_RS17695.

Miscellaneous
- CO2 + H2O <-> H+ + Bicarbonate in the cytosol. Carboxylic Acid Dissociation (EC 4.2.1.1), encoded by SEEM5321_RS11720.

Squalene and cholesterol synthesis
- Isopentenyl diphosphate <-> Dimethylallyl diphosphate in the cytosol. Isopentenyl-Diphosphate D-Isomerase (EC 5.3.3.2), encoded by SEEM5321_RS18800.

Nitrogen metabolism
- NADH + 2 Nitric oxide + 2 O2 -> H+ + NAD+ + 2 Nitrate in the cytosol. nitric oxide dioxygenase (EC 1.14.12.17), encoded by 882860.3.1446_88.peg.
- NADPH + 2 Nitric oxide + 2 O2 -> H+ + NADP+ + 2 Nitrate in the cytosol. nitric oxide dioxygenase (EC 1.14.12.17), encoded by 882860.3.1446_88.peg.

Aminophosphonate metabolism
- H2O + Phosphonoacetaldehyde -> Acetaldehyde + phosphate in the cytosol. phosphonoacetaldehyde hydrolase (EC 3.11.1.1), encoded by SEEM5321_RS13040.

Oxidative phosphorylation
- H2O + Diphosphate -> H+ + 2 phosphate in the cytosol. Inorganic Diphosphatase (EC 3.6.1.1), encoded by SEEM5321_RS09915.

Lipoate metabolism
- ATP + Lipoate <-> lipoyl-AMP(1-) + Diphosphate in the cytosol. RE1944 (EC 2.3.1.65), encoded by SEEM5321_RS10750 or SEEM5321_RS10755.

Selenoamino acid metabolism
- ATP + H2O + Selenide -> AMP + phosphate + Selenophosphate in the cytosol. Selenophosphate Synthase (EC 2.7.9.3), encoded by SEEM5321_RS06435.

Naphthalene degradation
- Naphthyl-2-methyl-succinic acid + Succinyl-CoA <-> Naphthyl-2-methyl-succinyl-CoA + Succinate in the cytosol. Acetyl-CoA:acetoacetyl-CoA transferase, alpha subunit (EC 2.8.3.8) (EC 2.8.3.-), encoded by SEEM5321_RS06145 and SEEM5321_RS06145.